One subsystem of EMBL GEMs Dialister succinatiphilus YIT 11850, a genome-scale metabolic model of Dialister succinatiphilus YIT 11850: 5 reactions and 5 genes.
The model file names no subsystems; reactions are grouped by the subsystem or pathway that their identifiers have in BiGG, VMH, KEGG or MetaCyc, so a group may be only a fragment of its pathway.

1. Imidazole glycerol 3 phosphate synthase, EC 2.4.2.-, 4.1.3.-, 4.3.2.
   L-Glutamine + 5-[(5-phospho-1-deoxyribulos-1-ylamino)methylideneamino]-1-(5-phosphoribosyl)imidazole-4-carboxamide => 5-Amino-1-(5-Phospho-D-ribosyl)imidazole-4-carboxamide + D-erythro-1-(Imidazol-4-yl)glycerol 3-phosphate + L-Glutamate + 2 H+  (cytosol)
   Genes: WP_008860136.1

2. Imidazoleglycerol phosphate dehydratase, EC 4.2.1.19
   D-erythro-1-(Imidazol-4-yl)glycerol 3-phosphate + H+ => H2O + 3-(Imidazol-4-yl)-2-oxopropyl phosphate  (cytosol)
   Genes: WP_008860133.1

3. Histidinol phosphate transaminase, EC 2.6.1.9
   L-Glutamate + 3-(Imidazol-4-yl)-2-oxopropyl phosphate => 2-Oxoglutarate + H+ + L-Histidinol phosphate  (cytosol)
   Genes: WP_008860134.1

4. Phosphoribosyl AMP cyclohydrolase, EC 3.5.4.19
   H+ + H2O + 1-(5-Phosphoribosyl)-AMP => 1-(5-Phosphoribosyl)-5-[(5-phosphoribosylamino)methylideneamino]imidazole-4-carboxamide  (cytosol)
   Genes: WP_008860137.1

5. Tryptophanase  L cysteine, EC 4.4.1.1, 4.4.1.28, 4.4.1.8
   L-Cysteine + H2O => H+ + Hydrogen sulfide + Ammonium + Pyruvate  (cytosol)
   Genes: WP_008860337.1

Genes: WP_008860134.1, WP_008860136.1, WP_008860133.1, WP_008860137.1, WP_008860337.1

Subsystem: Amino acids and related molecules